Cardiolipin Biosynthesis CL(18:1(9Z)/18:2(9Z,12Z)/18:4(6Z,9Z,12Z,15Z)/20:2(11Z,14Z)) (SMP0653248)

Organism: Rattus norvegicus
Category: Metabolite Pathway / Metabolic
Propagated by homology from SMP02

Summary
Cardiolipin (CL) is an important component of the inner mitochondrial membrane where it constitutes about 20% of the total lipid composition. It is essential for the optimal function of numerous enzymes that are involved in mitochondrial energy metabolism (Wikipedia). Cardiolipin biosynthesis occurs mainly in the mitochondria, but there also exists an alternative synthesis route for CDP-diacylglycerol that takes place in the endoplasmic reticulum. This second route may supplement this pathway. All membrane-localized enzymes are coloured dark green in the image. First, dihydroxyacetone phosphate (or glycerone phosphate) from glycolysis is used by the cytosolic enzyme glycerol-3-phosphate dehydrogenase [NAD(+)] to synthesize sn-glycerol 3-phosphate. Second, the mitochondrial outer membrane enzyme glycerol-3-phosphate acyltransferase esterifies an acyl-group to the sn-1 position of sn-glycerol 3-phosphate to form 1-acyl-sn-glycerol 3-phosphate (lysophosphatidic acid or LPA). Third, the enzyme 1-acyl-sn-glycerol-3-phosphate acyltransferase converts LPA into phosphatidic acid (PA or 1,2-diacyl-sn-glycerol 3-phosphate) by esterifying an acyl-group to the sn-2 position of the glycerol backbone. PA is then transferred to the inner mitochondrial membrane to continue cardiolipin synthesis. Fourth, magnesium-dependent phosphatidate cytidylyltransferase catalyzes the conversion of PA into CDP-diacylglycerol. Fifth, CDP-diacylglycerol--glycerol-3-phosphate 3-phosphatidyltransferase synthesizes phosphatidylglycerophosphate (PGP). Sixth, phosphatidylglycerophosphatase and protein-tyrosine phosphatase dephosphorylates PGP to form phosphatidylglycerol (PG). Last, cardiolipin synthase catalyzes the synthesis of cardiolipin by transferring a phosphatidyl group from a second CDP-diacylglycerol to PG. It requires a divalent metal cation cofactor.

References
PMID 15057822, PMID 22673903, PMID 15489334, PMID 15632090